A KEGG organism pathway
Organism: Aquimarina sp. AD10 (Prokaryotes > Bacteria > Bacteroidota > Aquimarina)
The steps and any description are KEGG's general ones. This genome's genes are matched to them by orthology.
Only part of this genome's gene assignments is listed here.

[Reaction sequence 1]
(1) UMP <=> UDP. ATP + UMP <=> ADP + UDP (R00158, EC 2.7.4.22). Catalysed by uridylate kinase: D1816_13085.
(2) UDP <=> UTP. ATP + UDP <=> ADP + UTP (R00156, EC 2.7.4.6). Catalysed by nucleoside-diphosphate kinase: D1816_08935.
(3) UTP => CTP. ATP + UTP + Ammonia <=> ADP + Orthophosphate + CTP (R00571, EC 6.3.4.2). Catalysed by CTP synthase: D1816_24825. Alternatively: ATP + UTP + L-Glutamine + H2O <=> ADP + Orthophosphate + CTP + L-Glutamate (R00573, EC 6.3.4.2). Catalysed by CTP synthase: D1816_24825.
(4) CTP <=> CDP. ATP + CDP <=> ADP + CTP (R00570, EC 2.7.4.6). Catalysed by nucleoside-diphosphate kinase: D1816_08935.

[Reaction sequence 2 (genes listed for only part of it)]
(1) L-Glutamate => L-Glutamyl-tRNA(Glu). Reaction R05578.
(2) L-Glutamyl-tRNA(Glu) => (S)-4-Amino-5-oxopentanoate. L-Glutamyl-tRNA(Glu) + NADPH + H+ <=> (S)-4-Amino-5-oxopentanoate + tRNA(Glu) + NADP+ (R04109, EC 1.2.1.70). Catalysed by glutamyl-tRNA reductase: hemA (D1816_15375).
(3) (S)-4-Amino-5-oxopentanoate => 5-Aminolevulinate. 5-Aminolevulinate <=> (S)-4-Amino-5-oxopentanoate (R02272, EC 5.4.3.8). Catalysed by glutamate-1-semialdehyde 2,1-aminomutase: hemL (D1816_21575).
(4) 5-Aminolevulinate => Porphobilinogen. Reaction R00036.
(5) Porphobilinogen => Hydroxymethylbilane. Reaction R00084.
(6) Hydroxymethylbilane => Uroporphyrinogen III. Hydroxymethylbilane <=> Uroporphyrinogen III + H2O (R03165, EC 4.2.1.75). Catalysed by uroporphyrinogen-III synthase: D1816_15365.
(7) Uroporphyrinogen III => Coproporphyrinogen III. Uroporphyrinogen III <=> Coproporphyrinogen III + 4 CO2 (R03197, EC 4.1.1.37). Catalysed by uroporphyrinogen decarboxylase: hemE (D1816_15355).
(8) Coproporphyrinogen III => Protoporphyrinogen IX. Coproporphyrinogen III + 2 S-Adenosyl-L-methionine <=> Protoporphyrinogen IX + 2 CO2 + 2 L-Methionine + 2 5'-Deoxyadenosine (R06895, EC 1.3.98.3). Catalysed by oxygen-independent coproporphyrinogen III oxidase: hemN (D1816_18700).
(9) Protoporphyrinogen IX => Protoporphyrin. Reaction R03222 or R09489 or R12605.
(10) Protoporphyrin => Heme. Reaction R00310.

[Reaction sequence 3 (genes listed for only part of it)]
(1) Cob(II)yrinate a,c diamide => Adenosyl cobyrinate a,c diamide. Reaction R12184.
(2) Adenosyl cobyrinate a,c diamide => Adenosyl cobyrinate hexaamide. Reaction R05225.
(3) Adenosyl cobyrinate hexaamide => Adenosyl cobinamide. ATP + Adenosyl cobyrinate hexaamide + (R)-1-Aminopropan-2-ol <=> ADP + Orthophosphate + Adenosyl cobinamide (R07302, EC 6.3.1.10). Catalysed by adenosylcobinamide-phosphate synthase: cobD (D1816_22730).
(4) Adenosyl cobinamide => Adenosyl cobinamide phosphate. Reaction R05221 or R06558.
* Alternative to steps 3-4: Adenosyl cobyrinate hexaamide => Adenosyl cobinamide phosphate. Adenosyl cobyrinate hexaamide + D-1-Aminopropan-2-ol O-phosphate + ATP <=> Adenosyl cobinamide phosphate + ADP + Orthophosphate (R06529, EC 6.3.1.10). Catalysed by adenosylcobinamide-phosphate synthase: cobD.
(5) Adenosyl cobinamide phosphate => Adenosine-GDP-cobinamide. Reaction R05222.
(6) New starting compound: Dimethylbenzimidazole => N1-(5-Phospho-alpha-D-ribosyl)-5,6-dimethylbenzimidazole. Nicotinate D-ribonucleotide + Dimethylbenzimidazole <=> Nicotinate + N1-(5-Phospho-alpha-D-ribosyl)-5,6-dimethylbenzimidazole + H+ (R04148, EC 2.4.2.21). Catalysed by nicotinate-nucleotide--dimethylbenzimidazole phosphoribosyltransferase: cobT (D1816_01175).
(7) N1-(5-Phospho-alpha-D-ribosyl)-5,6-dimethylbenzimidazole => alpha-Ribazole. N1-(5-Phospho-alpha-D-ribosyl)-5,6-dimethylbenzimidazole + H2O <=> alpha-Ribazole + Orthophosphate (R04594, EC 3.1.3.73). Catalysed by alpha-ribazole phosphatase: cobC (D1816_01160).
(8) Adenosine-GDP-cobinamide + alpha-Ribazole => Cobamide coenzyme. Cobamide coenzyme + GMP <=> Adenosine-GDP-cobinamide + alpha-Ribazole (R05223, EC 2.7.8.26). Catalysed by adenosylcobinamide-GDP ribazoletransferase: D1816_01165.

[Reaction sequence 4]
(1) Pimeloyl-[acyl-carrier protein] => 8-Amino-7-oxononanoate. Pimeloyl-[acyl-carrier protein] + L-Alanine <=> 8-Amino-7-oxononanoate + Acyl-carrier protein + CO2 (R10124, EC 2.3.1.47). Catalysed by 8-amino-7-oxononanoate synthase: D1816_17850.
(2) New starting compound: Pimeloyl-CoA => 8-Amino-7-oxononanoate. Pimeloyl-CoA + L-Alanine <=> 8-Amino-7-oxononanoate + CoA + CO2 (R03210, EC 2.3.1.47). Catalysed by 8-amino-7-oxononanoate synthase: D1816_17850.
(3) 8-Amino-7-oxononanoate => 7,8-Diaminononanoate. S-Adenosyl-L-methionine + 8-Amino-7-oxononanoate <=> S-Adenosyl-4-methylthio-2-oxobutanoate + 7,8-Diaminononanoate (R03231, EC 2.6.1.62). Catalysed by adenosylmethionine---8-amino-7-oxononanoate aminotransferase: bioA (D1816_17865).
(4) 7,8-Diaminononanoate => Dethiobiotin. ATP + 7,8-Diaminononanoate + CO2 <=> ADP + Orthophosphate + Dethiobiotin (R03182, EC 6.3.3.3). Catalysed by dethiobiotin synthetase: bioD (D1816_17855).
(5) Dethiobiotin => Biotin. Dethiobiotin + Sulfur donor + 2 S-Adenosyl-L-methionine + 2 e- + 2 H+ <=> Biotin + 2 L-Methionine + 2 5'-Deoxyadenosine (R01078, EC 2.8.1.6). Catalysed by biotin synthase: bioB (D1816_17885).

[Reaction sequence 5]
(1) Octanoyl-[acp] => [Lipoyl-carrier protein E2]-N6-octanoyl-L-lysine. Octanoyl-[acp] + Lipoyl-carrier protein E2 <=> [Lipoyl-carrier protein E2]-N6-octanoyl-L-lysine + Acyl-carrier protein (R12427, EC 2.3.1.181). Catalysed by lipoyl(octanoyl) transferase: lipB (D1816_21690).
(2) [Lipoyl-carrier protein E2]-N6-octanoyl-L-lysine => Enzyme N6-(dihydrolipoyl)lysine. [Lipoyl-carrier protein E2]-N6-octanoyl-L-lysine + [Fe-S] cluster scaffold protein carrying a [4Fe-4S]2+ cluster + 2 S-Adenosyl-L-methionine + 2 Reduced [2Fe-2S] ferredoxin + 8 H+ <=> Enzyme N6-(dihydrolipoyl)lysine + [Fe-S] cluster scaffold protein + 2 Hydrogen sulfide + 4 Fe2+ + 2 L-Methionine + 2 5'-Deoxyadenosine + 2 Oxidized [2Fe-2S] ferredoxin (R12423, EC 2.8.1.8). Catalysed by lipoyl synthase: lipA (D1816_23240).
(3) From the substrate of step 1: Octanoyl-[acp] => [Glycine cleavage system H]-N6-octanoyl-L-lysine. Octanoyl-[acp] + Glycine cleavage system H <=> [Glycine cleavage system H]-N6-octanoyl-L-lysine + Acyl-carrier protein (R12428, EC 2.3.1.181). Catalysed by lipoyl(octanoyl) transferase: lipB.
(4) [Glycine cleavage system H]-N6-octanoyl-L-lysine => Dihydrolipoylprotein. [Glycine cleavage system H]-N6-octanoyl-L-lysine + [Fe-S] cluster scaffold protein carrying a [4Fe-4S]2+ cluster + 2 S-Adenosyl-L-methionine + 2 Reduced [2Fe-2S] ferredoxin + 8 H+ <=> Dihydrolipoylprotein + [Fe-S] cluster scaffold protein + 2 Hydrogen sulfide + 4 Fe2+ + 2 L-Methionine + 2 5'-Deoxyadenosine + 2 Oxidized [2Fe-2S] ferredoxin (R12424, EC 2.8.1.8). Catalysed by lipoyl synthase: lipA.

[Reaction sequence 6 (genes listed for only part of it)]
(1) GTP => 2,5-Diamino-6-(5-phospho-D-ribosylamino)pyrimidin-4(3H)-one. GTP + 4 H2O <=> Formate + 2,5-Diamino-6-(5-phospho-D-ribosylamino)pyrimidin-4(3H)-one + 2 Orthophosphate (R00425, EC 3.5.4.25). Catalysed by GTP cyclohydrolase II: ribA (D1816_05690); 3,4-dihydroxy 2-butanone 4-phosphate synthase / GTP cyclohydrolase II: ribB (D1816_06990).
(2) 2,5-Diamino-6-(5-phospho-D-ribosylamino)pyrimidin-4(3H)-one => 5-Amino-6-(5'-phosphoribosylamino)uracil. 2,5-Diamino-6-(5-phospho-D-ribosylamino)pyrimidin-4(3H)-one + H2O <=> 5-Amino-6-(5'-phosphoribosylamino)uracil + Ammonia (R03459, EC 3.5.4.26). Catalysed by diaminohydroxyphosphoribosylaminopyrimidine deaminase / 5-amino-6-(5-phosphoribosylamino)uracil reductase: ribD (D1816_25140).
(3) 5-Amino-6-(5'-phosphoribosylamino)uracil => 5-Amino-6-(5'-phospho-D-ribitylamino)uracil. 5-Amino-6-(5'-phospho-D-ribitylamino)uracil + NADP+ <=> 5-Amino-6-(5'-phosphoribosylamino)uracil + NADPH + H+ (R03458, EC 1.1.1.193). Catalysed by diaminohydroxyphosphoribosylaminopyrimidine deaminase / 5-amino-6-(5-phosphoribosylamino)uracil reductase: ribD.
(4) 5-Amino-6-(5'-phospho-D-ribitylamino)uracil => 5-Amino-6-(1-D-ribitylamino)uracil. Reaction R07280.
(5) New starting compound: D-Ribulose 5-phosphate => L-3,4-Dihydroxybutan-2-one 4-phosphate. D-Ribulose 5-phosphate <=> L-3,4-Dihydroxybutan-2-one 4-phosphate + Formate (R07281, EC 4.1.99.12). Catalysed by 3,4-dihydroxy 2-butanone 4-phosphate synthase / GTP cyclohydrolase II: ribB.
(6) 5-Amino-6-(1-D-ribitylamino)uracil + L-3,4-Dihydroxybutan-2-one 4-phosphate => 6,7-Dimethyl-8-(D-ribityl)lumazine. 5-Amino-6-(1-D-ribitylamino)uracil + L-3,4-Dihydroxybutan-2-one 4-phosphate <=> 6,7-Dimethyl-8-(D-ribityl)lumazine + 2 H2O + Orthophosphate (R04457, EC 2.5.1.78). Catalysed by 6,7-dimethyl-8-ribityllumazine synthase: D1816_08880.
(7) 6,7-Dimethyl-8-(D-ribityl)lumazine => Riboflavin. 2 6,7-Dimethyl-8-(D-ribityl)lumazine <=> Riboflavin + 5-Amino-6-(1-D-ribitylamino)uracil (R00066, EC 2.5.1.9). Catalysed by riboflavin synthase: D1816_17255.
(8) Riboflavin => FMN. ATP + Riboflavin <=> ADP + FMN (R00549, EC 2.7.1.26). Catalysed by riboflavin kinase / FMN adenylyltransferase: D1816_14055.
(9) FMN => FAD. ATP + FMN <=> Diphosphate + FAD (R00161, EC 2.7.7.2). Catalysed by riboflavin kinase / FMN adenylyltransferase: D1816_14055.

[Reaction sequence 7]
(1) L-Glutamine => Carbamoyl phosphate. 2 ATP + L-Glutamine + HCO3- + H2O <=> 2 ADP + Orthophosphate + L-Glutamate + Carbamoyl phosphate (R00575, EC 6.3.5.5). Catalysed by carbamoyl-phosphate synthase large subunit: D1816_07325; carbamoyl-phosphate synthase small subunit: D1816_22305.
(2) Carbamoyl phosphate => N-Carbamoyl-L-aspartate. Carbamoyl phosphate + L-Aspartate <=> Orthophosphate + N-Carbamoyl-L-aspartate (R01397, EC 2.1.3.2). Catalysed by aspartate carbamoyltransferase catalytic subunit: D1816_05290.
(3) N-Carbamoyl-L-aspartate => (S)-Dihydroorotate. (S)-Dihydroorotate + H2O <=> N-Carbamoyl-L-aspartate (R01993, EC 3.5.2.3). Catalysed by dihydroorotase: D1816_03185, D1816_18395.
(4) (S)-Dihydroorotate => Orotate. (S)-Dihydroorotate + Quinone <=> Orotate + Hydroquinone (R01868, EC 1.3.5.2). Catalysed by dihydroorotate dehydrogenase: D1816_09770.
(5) Orotate + 5-Phospho-alpha-D-ribose 1-diphosphate => Orotidine 5'-phosphate. Orotidine 5'-phosphate + Diphosphate <=> Orotate + 5-Phospho-alpha-D-ribose 1-diphosphate (R01870, EC 2.4.2.10). Catalysed by orotate phosphoribosyltransferase: D1816_23325.
(6) Orotidine 5'-phosphate => UMP. Orotidine 5'-phosphate <=> UMP + CO2 (R00965, EC 4.1.1.23). Catalysed by orotidine-5'-phosphate decarboxylase: pyrF (D1816_23835).

[Reaction sequence 8 (genes listed for only part of it)]
(1) Chorismate <=> Isochorismate. Reaction R01717.
(2) Isochorismate => 2-Succinyl-5-enolpyruvyl-6-hydroxy-3-cyclohexene-1-carboxylate. Isochorismate + 2-Oxoglutarate <=> 2-Succinyl-5-enolpyruvyl-6-hydroxy-3-cyclohexene-1-carboxylate + CO2 (R08165, EC 2.2.1.9). Catalysed by 2-succinyl-5-enolpyruvyl-6-hydroxy-3-cyclohexene-1-carboxylate synthase: D1816_05605.
(3) 2-Succinyl-5-enolpyruvyl-6-hydroxy-3-cyclohexene-1-carboxylate => (1R,6R)-6-Hydroxy-2-succinylcyclohexa-2,4-diene-1-carboxylate. Reaction R08166.
(4) (1R,6R)-6-Hydroxy-2-succinylcyclohexa-2,4-diene-1-carboxylate => 2-Succinylbenzoate. Reaction R04031.
(5) 2-Succinylbenzoate => 2-Succinylbenzoyl-CoA. Reaction R04030.
(6) 2-Succinylbenzoyl-CoA => 1,4-Dihydroxy-2-naphthoyl-CoA. 2-Succinylbenzoyl-CoA <=> 1,4-Dihydroxy-2-naphthoyl-CoA + H2O (R07263, EC 4.1.3.36). Catalysed by naphthoate synthase: D1816_05580.
(7) 1,4-Dihydroxy-2-naphthoyl-CoA => 1,4-Dihydroxy-2-naphthoate. 1,4-Dihydroxy-2-naphthoyl-CoA + H2O <=> 1,4-Dihydroxy-2-naphthoate + CoA (R07262, EC 3.1.2.28). Catalysed by 1,4-dihydroxy-2-naphthoyl-CoA hydrolase: D1816_05615.
(8) 1,4-Dihydroxy-2-naphthoate + all-trans-Polyprenyl diphosphate => Demethylmenaquinol. all-trans-Polyprenyl diphosphate + 1,4-Dihydroxy-2-naphthoate <=> Demethylmenaquinol + Diphosphate + CO2 (R10757, EC 2.5.1.74). Catalysed by 1,4-dihydroxy-2-naphthoate polyprenyltransferase: menA (D1816_03360).
(9) Demethylmenaquinol => Menaquinol. Demethylmenaquinol + S-Adenosyl-L-methionine <=> Menaquinol + S-Adenosyl-L-homocysteine (R09736, EC 2.1.1.163). Catalysed by demethylmenaquinone methyltransferase / 2-methoxy-6-polyprenyl-1,4-benzoquinol methylase: ubiE (D1816_10970).

[Further reactions]
* Uroporphyrinogen III => Precorrin 2. 2 S-Adenosyl-L-methionine + Uroporphyrinogen III <=> 2 S-Adenosyl-L-homocysteine + Precorrin 2 (R03194, EC 2.1.1.107). Catalysed by uroporphyrin-III C-methyltransferase: cobA (D1816_11825), cobA (D1816_22755).
* Cobalt-sirohydrochlorin => Cobalt-factor III. Cobalt-sirohydrochlorin + S-Adenosyl-L-methionine <=> Cobalt-factor III + S-Adenosyl-L-homocysteine (R05808, EC 2.1.1.151). Catalysed by precorrin-2/cobalt-factor-2 C20-methyltransferase: cobI (D1816_22895).
* Cobalt-dihydro-precorrin 6 => Cobalt-precorrin 7. Cobalt-dihydro-precorrin 6 + S-Adenosyl-L-methionine <=> Cobalt-precorrin 7 + S-Adenosyl-L-homocysteine + CO2 (R07774, EC 2.1.1.196). Catalysed by precorrin-6B C5,15-methyltransferase / cobalt-precorrin-6B C5,C15-methyltransferase: cbiE (D1816_22880).
* Cobalt-precorrin 7 => Cobalt-precorrin 8. Cobalt-precorrin 7 + S-Adenosyl-L-methionine <=> Cobalt-precorrin 8 + S-Adenosyl-L-homocysteine (R07775, EC 2.1.1.289). Catalysed by precorrin-6B C5,15-methyltransferase / cobalt-precorrin-6B C5,C15-methyltransferase: cbiE.
* Cobyrinate => Cob(II)yrinate a,c diamide. Cobyrinate + 2 L-Glutamine + 2 ATP + 2 H2O <=> Cob(II)yrinate a,c diamide + 2 L-Glutamate + 2 ADP + 2 Orthophosphate (R05815, EC 6.3.5.11). Catalysed by cobyrinic acid a,c-diamide synthase: D1816_22840.
* Precorrin 2 => Precorrin 3A. S-Adenosyl-L-methionine + Precorrin 2 <=> S-Adenosyl-L-homocysteine + Precorrin 3A + H+ (R03948, EC 2.1.1.130). Catalysed by precorrin-2/cobalt-factor-2 C20-methyltransferase: cobI.
* Precorrin 6Y => Precorrin 8X. 2 S-Adenosyl-L-methionine + Precorrin 6Y <=> 2 S-Adenosyl-L-homocysteine + Precorrin 8X + CO2 (R05149, EC 2.1.1.132). Catalysed by precorrin-6B C5,15-methyltransferase / cobalt-precorrin-6B C5,C15-methyltransferase: cbiE.
* Hydrogenobyrinate => Hydrogenobyrinate a,c diamide. Hydrogenobyrinate + 2 L-Glutamine + 2 ATP + 2 H2O <=> Hydrogenobyrinate a,c diamide + 2 Orthophosphate + 2 L-Glutamate + 2 ADP (R05224, EC 6.3.5.9). Catalysed by cobyrinic acid a,c-diamide synthase: D1816_22840.
* Hydrogenobyrinate a,c diamide => Cob(II)yrinate a,c diamide. Hydrogenobyrinate a,c diamide + Cobalt ion + ATP + H2O <=> Cob(II)yrinate a,c diamide + Orthophosphate + ADP + H+ (R05227, EC 6.6.1.2). Catalysed by cobaltochelatase CobN: cobN (D1816_22835).
* 3-Ketoglutaryl-[acp] methyl ester => 3-Hydroxyglutaryl-[acp] methyl ester. 3-Ketoglutaryl-[acp] methyl ester + NADPH + H+ <=> 3-Hydroxyglutaryl-[acp] methyl ester + NADP+ (R10116, EC 1.1.1.100). Catalysed by 3-oxoacyl-[acyl-carrier protein] reductase: D1816_04710.
* 3-Ketopimeloyl-[acp] methyl ester => 3-Hydroxypimeloyl-[acp] methyl ester. 3-Ketopimeloyl-[acp] methyl ester + NADPH + H+ <=> 3-Hydroxypimeloyl-[acp] methyl ester + NADP+ (R10120, EC 1.1.1.100). Catalysed by 3-oxoacyl-[acyl-carrier protein] reductase: D1816_04710.
* L-Tyrosine => Iminoglycine. L-Tyrosine + S-Adenosyl-L-methionine + Reduced acceptor <=> Iminoglycine + 4-Cresol + 5'-Deoxyadenosine + L-Methionine + Acceptor (R10246, EC 4.1.99.19). Catalysed by 2-iminoacetate synthase: thiH (D1816_18205).
* Aminoimidazole ribotide => 4-Amino-2-methyl-5-(phosphooxymethyl)pyrimidine. Aminoimidazole ribotide + S-Adenosyl-L-methionine <=> 4-Amino-2-methyl-5-(phosphooxymethyl)pyrimidine + 5'-Deoxyadenosine + L-Methionine + Formate + CO (R03472, EC 4.1.99.17). Catalysed by phosphomethylpyrimidine synthase: thiC (D1816_18180).
* Thiamin monophosphate => Thiamin diphosphate. ATP + Thiamin monophosphate <=> ADP + Thiamin diphosphate (R00617, EC 2.7.4.16). Catalysed by thiamine-monophosphate kinase: thiL (D1816_16760).
* 2-Methoxy-6-all-trans-polyprenyl-1,4-benzoquinol => 5-Methoxy-2-methyl-3-(all-trans-polyprenyl)benzene-1,4-diol. S-Adenosyl-L-methionine + 2-Methoxy-6-all-trans-polyprenyl-1,4-benzoquinol <=> S-Adenosyl-L-homocysteine + 5-Methoxy-2-methyl-3-(all-trans-polyprenyl)benzene-1,4-diol (R09737, EC 2.1.1.201). Catalysed by demethylmenaquinone methyltransferase / 2-methoxy-6-polyprenyl-1,4-benzoquinol methylase: ubiE.
* 3-Hydroxy-L-kynurenine => 3-Hydroxyanthranilate. 3-Hydroxy-L-kynurenine + H2O <=> 3-Hydroxyanthranilate + L-Alanine (R02668, EC 3.7.1.3). Catalysed by kynureninase: kynU (D1816_10650).
* Quinolinate => Nicotinate D-ribonucleotide. Nicotinate D-ribonucleotide + Diphosphate + CO2 <=> Quinolinate + 5-Phospho-alpha-D-ribose 1-diphosphate (R03348, EC 2.4.2.19). Catalysed by nicotinate-nucleotide pyrophosphorylase (carboxylating): nadC (D1816_06550).
* Deamino-NAD+ => NAD+. ATP + Deamino-NAD+ + Ammonia <=> AMP + Diphosphate + NAD+ (R00189, EC 6.3.1.5). Catalysed by NAD+ synthase: nadE (D1816_11595).
* 7,8-Dihydroneopterin => 6-(Hydroxymethyl)-7,8-dihydropterin. 7,8-Dihydroneopterin <=> Glycolaldehyde + 6-(Hydroxymethyl)-7,8-dihydropterin (R03504, EC 4.1.2.25). Catalysed by 7,8-dihydroneopterin aldolase/epimerase/oxygenase: folB (D1816_16450).
* 6-(Hydroxymethyl)-7,8-dihydropterin => Dihydropteroate. 6-(Hydroxymethyl)-7,8-dihydropterin + 4-Aminobenzoate <=> Dihydropteroate + H2O (R03066, EC 2.5.1.15). Catalysed by dihydropteroate synthase: folP (D1816_22440).
* 6-Hydroxymethyl-7,8-dihydropterin diphosphate => Dihydropteroate. 6-Hydroxymethyl-7,8-dihydropterin diphosphate + 4-Aminobenzoate <=> Diphosphate + Dihydropteroate (R03067, EC 2.5.1.15). Catalysed by dihydropteroate synthase: folP.
* L-Gulonate => L-Gulono-1,4-lactone. L-Gulono-1,4-lactone + H2O <=> L-Gulonate (R02933, EC 3.1.1.17). Catalysed by gluconolactonase: D1816_01495.
* 2-Oxo-3-hydroxy-4-phosphobutanoate <=> O-Phospho-4-hydroxy-L-threonine. O-Phospho-4-hydroxy-L-threonine + 2-Oxoglutarate <=> 2-Oxo-3-hydroxy-4-phosphobutanoate + L-Glutamate (R05085, EC 2.6.1.52). Catalysed by phosphoserine aminotransferase: D1816_03320.
* 3-Methyl-2-oxobutanoic acid => 2-Dehydropantoate. 5,10-Methylenetetrahydrofolate + 3-Methyl-2-oxobutanoic acid + H2O <=> Tetrahydrofolate + 2-Dehydropantoate (R01226, EC 2.1.2.11). Catalysed by 3-methyl-2-oxobutanoate hydroxymethyltransferase: panB (D1816_01460).
* D-4'-Phosphopantothenate => (R)-4'-Phosphopantothenoyl-L-cysteine. CTP + D-4'-Phosphopantothenate + L-Cysteine <=> CMP + Diphosphate + (R)-4'-Phosphopantothenoyl-L-cysteine (R04231, EC 6.3.2.5). Catalysed by phosphopantothenoylcysteine decarboxylase / phosphopantothenate---cysteine ligase: coaBC (D1816_25220).
* (R)-4'-Phosphopantothenoyl-L-cysteine => Pantetheine 4'-phosphate. (R)-4'-Phosphopantothenoyl-L-cysteine <=> Pantetheine 4'-phosphate + CO2 (R03269, EC 4.1.1.36). Catalysed by phosphopantothenoylcysteine decarboxylase / phosphopantothenate---cysteine ligase: coaBC.
* GTP => (8S)-3',8-Cyclo-7,8-dihydroguanosine 5'-triphosphate. GTP + S-Adenosyl-L-methionine + Reduced acceptor <=> (8S)-3',8-Cyclo-7,8-dihydroguanosine 5'-triphosphate + 5'-Deoxyadenosine + L-Methionine + Acceptor (R09394, EC 4.1.99.22). Catalysed by GTP 3',8-cyclase: moaA (D1816_18860).
* 8-Amino-7-(carboxyamino)nonanoate => Dethiobiotin. 8-Amino-7-(carboxyamino)nonanoate + ATP <=> Dethiobiotin + ADP + Orthophosphate (R12934, EC 6.3.3.3). Catalysed by dethiobiotin synthetase: bioD.
* ADP => ATP. ATP + NDP <=> ADP + Nucleoside triphosphate (R00331, EC 2.7.4.6). Catalysed by nucleoside-diphosphate kinase: D1816_08935.
* Tetrahydrofolate => 5,10-Methylenetetrahydrofolate. 5,10-Methylenetetrahydrofolate + Glycine + H2O <=> Tetrahydrofolate + L-Serine (R00945, EC 2.1.2.1). Catalysed by glycine hydroxymethyltransferase: D1816_25385.
* gamma-L-Glutamyl-L-cysteine => Glutathione. ATP + gamma-L-Glutamyl-L-cysteine + Glycine <=> ADP + Orthophosphate + Glutathione (R00497, EC 6.3.2.3). Catalysed by glutathione synthase: D1816_05015.
* Chorismate => 4-Amino-4-deoxychorismate. Chorismate + L-Glutamine <=> 4-Amino-4-deoxychorismate + L-Glutamate (R01716, EC 2.6.1.85). Catalysed by para-aminobenzoate synthetase component I: pabB (D1816_00030).
* Heme => Heme O. Heme + H2O + trans,trans-Farnesyl diphosphate <=> Heme O + Diphosphate (R07411, EC 2.5.1.141). Catalysed by heme o synthase: cyoE (D1816_12795).
* GTP => 7,8-Dihydroneopterin 3'-triphosphate. GTP + H2O <=> 7,8-Dihydroneopterin 3'-triphosphate + Formate (R00424, EC 3.5.4.16). Catalysed by GTP cyclohydrolase IA: folE (D1816_00930), folE (D1816_03270), folE (D1816_11300), folE (D1816_23165).
* Enzyme N6-(dihydrolipoyl)lysine <=> Enzyme N6-(lipoyl)lysine. Enzyme N6-(dihydrolipoyl)lysine + NAD+ <=> Enzyme N6-(lipoyl)lysine + NADH + H+ (R07618, EC 1.8.1.4). Catalysed by dihydrolipoyl dehydrogenase: lpdA (D1816_04935), lpdA (D1816_25410).
* 3-(4-Hydroxyphenyl)pyruvate => Homogentisate. 3-(4-Hydroxyphenyl)pyruvate + Oxygen <=> Homogentisate + CO2 (R02521, EC 1.13.11.27). Catalysed by 4-hydroxyphenylpyruvate dioxygenase: hppD (D1816_17500).
* Reduced FMN => Dimethylbenzimidazole. Reduced FMN + Oxygen <=> Dimethylbenzimidazole + D-Erythrose 4-phosphate + H2O (R09083, EC 1.13.11.79). Catalysed by 5,6-dimethylbenzimidazole synthase: bluB (D1816_22885).

Name of this pathway: Biosynthesis of cofactors - Aquimarina sp. AD10
KEGG pathway aqd01240
Class: Pathway map

[Modules complete in this genome]
* Adenine ribonucleotide biosynthesis, IMP => ADP,ATP (M00049)
* Pyrimidine ribonucleotide biosynthesis, UMP => UDP/UTP,CDP/CTP (M00052)
* Pantothenate biosynthesis, valine/L-aspartate => pantothenate (M00119)
* Coenzyme A biosynthesis, pantothenate => CoA (M00120)
* Heme biosynthesis, plants and bacteria, glutamate => heme (M00121)
* Cobalamin biosynthesis, cobyrinate a,c-diamide => cobalamin (M00122)
* Biotin biosynthesis, pimeloyl-ACP/CoA => biotin (M00123)
* Lipoic acid biosynthesis, plants and bacteria, octanoyl-ACP => dihydrolipoyl-E2/H (M00881)
